Pseudomonas_aeruginosa_T52373_SEED_model (liaochen1988/Source_code_for_Pseudomonas_Metabolomics_Paper): Methane metabolism
Organism: Pseudomonas aeruginosa
3 reactions and 4 genes.
The model file names no subsystems; reactions are grouped by the subsystem or pathway that their identifiers have in BiGG, VMH, KEGG or MetaCyc, so a group may be only a fragment of its pathway.

1. S-(hydroxymethyl)glutathione dehydrogenase (rxn04792_c0), EC 1.-.-.-, 1.1.1.284
   NAD + S-(Hydroxymethyl)glutathione <=> NADH + H+ + S-Formylglutathione  (cytosol_0)
   Genes: fig|287.6632.peg.1372

2. D-Fructose-1,6-bisphosphate 1-phosphohydrolase (rxn00549_c0), EC 3.1.3.11
   H2O + D-fructose-1,6-bisphosphate => Phosphate + D-fructose-6-phosphate  (cytosol_0)
   Genes: fig|287.6632.peg.5440 or fig|287.6632.peg.6

3. D fructose 1 6 bisphosphate D glyceraldehyde 3 phosphate lyase glycerone phosphate forming (rxn00786_c0), EC 4.1.2.13
   D-fructose-1,6-bisphosphate <=> Glycerone-phosphate + Glyceraldehyde3-phosphate  (cytosol_0)
   Genes: fig|287.6632.peg.592

Genes: fig|287.6632.peg.1372, fig|287.6632.peg.5440, fig|287.6632.peg.6, fig|287.6632.peg.592